Pathway: Sulfur cycle - Moritella marina
KEGG pathway mmaa01320
Organism: Moritella marina (Prokaryotes > Bacteria > other Gammaproteobacteria > Moritella)
The steps and any description are KEGG's general ones. This genome's genes are matched to them by orthology.
Only part of this genome's gene assignments is listed here.
Class: Pathway map

Sulfur is one of the six most common chemical elements CHNOPS that constitute living organisms. This map shows a biogeochemical cycle of sulfur compounds and how different microorganisms are responsible for chemical transformations under different environments including atmospheric, hydrospheric and lithospheric environments. Details of chemical reactions and responsible enzymes are shown in map00920 for Sulfur metabolism. Here chemical transformations are represented by KEGG modules, including sulfur reduction from elemental sulfur to hydrogen sulfide by sulfur-reducing bacteria and archaea, sulfide oxidation from hydrogen sulfide to elemental sulfur by sulfur-oxidizing phototrophs, sulfur oxidataion from thiosulfate to sulfate by sulfur-oxidizing chemotrophs, dissimilatory sulfate reduction by sulfate-reducing bacteria and archaea, and assimilatory sulfate reduction by both prokaryotes and eukaryotes excluding animals.

## Assimilatory sulfate reduction, sulfate => H2S (module M00176, complete in this genome)
1. Sulfate => Adenylyl sulfate. ATP + Sulfate <=> Diphosphate + Adenylyl sulfate (R00529, EC 2.7.7.4). Catalysed by sulfate adenylyltransferase subunit 1: cysN (FR932_14525); sulfate adenylyltransferase subunit 2: cysD (FR932_14530).
2. Adenylyl sulfate => 3'-Phosphoadenylyl sulfate. ATP + Adenylyl sulfate <=> ADP + 3'-Phosphoadenylyl sulfate (R00509, EC 2.7.1.25). Catalysed by adenylylsulfate kinase: cysC (FR932_14515).
3. 3'-Phosphoadenylyl sulfate => Sulfite. Thioredoxin + 3'-Phosphoadenylyl sulfate <=> Thioredoxin disulfide + Sulfite + Adenosine 3',5'-bisphosphate (R02021, EC 1.8.4.8). Catalysed by phosphoadenosine phosphosulfate reductase: FR932_14760.
4. Sulfite => Hydrogen sulfide. Hydrogen sulfide + 3 NADP+ + 3 H2O <=> Sulfite + 3 NADPH + 3 H+ (R00858, EC 1.8.1.2). Catalysed by sulfite reductase (NADPH) flavoprotein alpha-component: FR932_14770; sulfite reductase (NADPH) hemoprotein beta-component: cysI (FR932_14765).

## Further reactions
Thiosulfate => Tetrathionate. 2 Thiosulfate + 2 Ferricytochrome c <=> Tetrathionate + 2 Ferrocytochrome c (R00029, EC 1.8.2.2). Catalysed by thiosulfate dehydrogenase: FR932_17090.
Hydrogen sulfide => L-Cysteine. O-Acetyl-L-serine + Hydrogen sulfide <=> L-Cysteine + Acetate (R00897, EC 2.5.1.47). Catalysed by cysteine synthase: cysK (FR932_08005), cysK (FR932_11710).
Links Tetrathionate and Thiosulfate. Tetrathionate + 2 e- <=> 2 Thiosulfate (R10150). Catalysed by tetrathionate reductase subunit B: FR932_17070.

## Modules complete in this genome
Cysteine biosynthesis, serine => cysteine (M00021)
Assimilatory sulfate reduction, sulfate => H2S (M00176)
